# Citrate cycle (TCA cycle) - Pseudomonas sp. Lz4W
KEGG pathway pslz00020
Organism: Pseudomonas sp. Lz4W (Prokaryotes > Bacteria > other Gammaproteobacteria > Pseudomonas)
Projected from a reference pathway through KEGG orthologs, so not all of it need apply to this organism.
Only part of this genome's gene assignments is listed here.
Class: Metabolism > Carbohydrate metabolism

Reactions:
Succinyl-CoA <=> Succinate. ATP + Succinate + CoA <=> ADP + Orthophosphate + Succinyl-CoA (R00405, EC 6.2.1.5). Catalysed by succinyl-CoA synthetase alpha subunit: B195_007480.

Modules complete in this genome:
Citrate cycle, second carbon oxidation, 2-oxoglutarate => oxaloacetate (M00011)
